One subsystem of Model Exported from COBRA Toolbox (emilpaulitz/PCM), a genome-scale metabolic model of an organism or community that the file does not name: 21 reactions and 16 genes.

- Adenosine 5-diphosphate + Phosphoenolpyruvate + H+, proton => Adenosine 5-triphosphate + Pyruvate in the chloroplast. Pyr kinase (EC 2.7.1.40), encoded by ATAre_2_1G38810 and ATAre_2_3G32100. KEGG R00200.
- Adenosine 5-triphosphate + Ribulose 5-phosphate => Adenosine 5-diphosphate + H+, proton + Ribulose 1,5-bisphosphate in the chloroplast. Ru5P kinase (EC 2.7.1.19), encoded by ATAre_2_1G38430. KEGG R01523.
- Adenosine 5-diphosphate + Phosphoenolpyruvate + H+, proton => Adenosine 5-triphosphate + Pyruvate in the chloroplast. Pyr kinase (EC 2.7.1.40), encoded by ATAre_2_3G32100 and ATAre_2_5G51240. KEGG R00200.
- 2 H+, proton + Xylulose 5-phosphate + Erythrose 4-phosphate => D-Fructose 6-phosphate + Glyceraldehyde 3-phosphate in the chloroplast. D-Fructose 6-phosphate:D-glyceraldehyde-3-phosphate glycolaldehyde transferase (reversible) (EC 2.2.1.1), encoded by ATAre_2_2G44090.
- D-Fructose 6-phosphate + Glyceraldehyde 3-phosphate => 2 H+, proton + Xylulose 5-phosphate + Erythrose 4-phosphate in the chloroplast. D-Fructose 6-phosphate:D-glyceraldehyde-3-phosphate glycolaldehyde transferase (EC 2.2.1.1), encoded by ATAre_2_2G44090.
- 2 H+, proton + Xylulose 5-phosphate + Erythrose 4-phosphate => D-Fructose 6-phosphate + Glyceraldehyde 3-phosphate in the chloroplast. D-Fructose 6-phosphate:D-glyceraldehyde-3-phosphate glycolaldehyde transferase (reversible) (EC 2.2.1.1), encoded by ATAre_2_3G55620.
- D-Fructose 6-phosphate + Glyceraldehyde 3-phosphate => 2 H+, proton + Xylulose 5-phosphate + Erythrose 4-phosphate in the chloroplast. D-Fructose 6-phosphate:D-glyceraldehyde-3-phosphate glycolaldehyde transferase (EC 2.2.1.1), encoded by ATAre_2_3G55620.
- 2 H+, proton + Glyceraldehyde 3-phosphate + Sedoheptulose 7-phosphate => D-Fructose 6-phosphate + Erythrose 4-phosphate in the chloroplast. sedoheptulose-7-phosphate:D-glyceraldehyde-3-phosphate glyceronetransferase (EC 2.2.1.2), encoded by ATAre_2_5G21180.
- D-Fructose 6-phosphate + Erythrose 4-phosphate => 2 H+, proton + Glyceraldehyde 3-phosphate + Sedoheptulose 7-phosphate in the chloroplast. sedoheptulose-7-phosphate:D-glyceraldehyde-3-phosphate glyceronetransferase (reversible) (EC 2.2.1.2), encoded by ATAre_2_5G21180.
- Xylulose 5-phosphate => Ribulose 5-phosphate in the chloroplast. D-Ribulose-5-phosphate 3-epimerase (reversible) (EC 5.1.3.1), encoded by ATAre_2_5G59540.
- Ribulose 5-phosphate => Xylulose 5-phosphate in the chloroplast. D-Ribulose-5-phosphate 3-epimerase (EC 5.1.3.1), encoded by ATAre_2_5G59540.
- H2O, water + Ribulose 1,5-bisphosphate + CO2, carbon dioxide => 2 H+, proton + 2 3-Phosphoglycerate + rubisco carboxylation/oxygenation constraint in the chloroplast. RuBisCO (EC 4.1.1.39), encoded by AtCg00490 and ATAre_2_1G59330. KEGG R00024.
- 3-Phosphoglycerate => 2-Phosphoglycerate in the chloroplast. D-phosphoglycerate 2,3-phosphomutase (reversible) (EC 5.4.2.11), encoded by ATAre_2_1G30400.
- 2-Phosphoglycerate => H2O, water + Phosphoenolpyruvate in the chloroplast. 2-phospho-D-glycerate hydro-lyase (phosphoenolpyruvate-forming) (EC 4.2.1.11), encoded by ATAre_2_1G65870.
- H2O, water + Phosphoenolpyruvate => 2-Phosphoglycerate in the chloroplast. 2-phospho-D-glycerate hydro-lyase (phosphoenolpyruvate-forming) (reversible) (EC 4.2.1.11), encoded by ATAre_2_1G65870.
- 2-Phosphoglycerate => 3-Phosphoglycerate in the chloroplast. D-phosphoglycerate 2,3-phosphomutase (EC 5.4.2.11), encoded by ATAre_2_1G30400.
- 3-Phosphoglycerate => 2-Phosphoglycerate in the chloroplast. D-phosphoglycerate 2,3-phosphomutase (reversible) (EC 5.4.2.11), encoded by ATAre_2_1G69730.
- 2-Phosphoglycerate => 3-Phosphoglycerate in the chloroplast. D-phosphoglycerate 2,3-phosphomutase (EC 5.4.2.11), encoded by ATAre_2_1G69730.
- H2O, water + Ribulose 1,5-bisphosphate + CO2, carbon dioxide => 2 H+, proton + 2 3-Phosphoglycerate + rubisco carboxylation/oxygenation constraint in the chloroplast. RuBisCO (EC 4.1.1.39), encoded by AtCg00490 and ATAre_2_5G37690. KEGG R00024.
- H2O, water + Ribulose 1,5-bisphosphate + CO2, carbon dioxide => 2 H+, proton + 2 3-Phosphoglycerate + rubisco carboxylation/oxygenation constraint in the chloroplast. RuBisCO (EC 4.1.1.39), encoded by AtCg00490 and ATAre_2_5G37700. KEGG R00024.
- H2O, water + Ribulose 1,5-bisphosphate + CO2, carbon dioxide => 2 H+, proton + 2 3-Phosphoglycerate + rubisco carboxylation/oxygenation constraint in the chloroplast. RuBisCO (EC 4.1.1.39), encoded by AtCg00490 and ATAre_2_5G37710. KEGG R00024.

Genes: ATAre_2_1G38810, ATAre_2_3G32100, ATAre_2_5G51240, ATAre_2_1G65870, ATAre_2_2G44090, ATAre_2_3G55620, ATAre_2_1G30400, ATAre_2_1G69730, ATAre_2_5G59540, ATAre_2_5G21180, AtCg00490, ATAre_2_1G59330, ATAre_2_5G37690, ATAre_2_5G37700, ATAre_2_5G37710, ATAre_2_1G38430

Subsystem: MetaCyc:Rubisco shunt